De Novo Triacylglycerol Biosynthesis TG(16:1(9Z)/20:5(5Z,8Z,11Z,14Z,17Z)/22:5(7Z,10Z,13Z,16Z,19Z)) (SMP0021625, PW022500)

Organism: Homo sapiens
Category: Metabolic

Description:
A triglyceride (TG, triacylglycerol, TAG, or triacylglyceride) is an ester derived from glycerol and three fatty acids. Triglycerides are the main constituents of body fat in humans and other animals, as well as vegetable fat. They are also present in the blood to enable the bidirectional transference of adipose fat and blood glucose from the liver, and are a major component of human skin oils. (Wikipedia) De novo biosynthesis of triglycerides is also known as the phosphatidic acid pathway, and it is mainly associated with the liver and adipose tissue. All membrane-localized enzymes are coloured dark green in the image. First, dihydroxyacetone phosphate (or glycerone phosphate) from glycolysis is used by the cytosolic enzyme glycerol-3-phosphate dehydrogenase [NAD(+)] to synthesize sn-glycerol 3-phosphate. Second, the mitochondrial outer membrane enzyme glycerol-3-phosphate acyltransferase esterifies an acyl-group to the sn-1 position of sn-glycerol 3-phosphate to form 1-acyl-sn-glycerol 3-phosphate (lysophosphatidic acid or LPA). The next three steps are localized to the endoplasmic reticulum membrane. The enzyme 1-acyl-sn-glycerol-3-phosphate acyltransferase converts LPA into phosphatidic acid (1,2-diacyl-sn-glycerol 3-phosphate) by esterifying an acyl-group to the sn-2 position of the glycerol backbone. Next, magnesium-dependent phosphatidate phosphatase catalyzes the conversion of phosphatidic acid into diacylglycerol. Last, the enzyme diacylglycerol O-acyltransferase synthesizes triacylglycerol from diacylglycerol and a fatty acyl-CoA.

Proteins:
Glycerol-3-phosphate acyltransferase 1, mitochondrial (GPAM, Q9HCL2); Glycerol-3-phosphate dehydrogenase [NAD(+)], cytoplasmic (GPD1, P21695); 1-acyl-sn-glycerol-3-phosphate acyltransferase alpha (AGPAT1, Q99943); Diacylglycerol O-acyltransferase 1 (DGAT1, O75907); Phosphatidate phosphatase LPIN1 (LPIN1, Q14693)

Metabolites:
Clupanodonoyl-CoA; Coenzyme A; DG(16:1(9Z)/20:5(5Z,8Z,11Z,14Z,17Z)/0:0); Dihydroxyacetone phosphate; Eicosapentaenoyl-CoA; Glycerol 3-phosphate; Hydrogen Ion; LPA(16:1(9Z)/0:0); NAD; NADH; PA(16:1(9Z)/20:5(5Z,8Z,11Z,14Z,17Z)); Palmitoleyl-CoA; Phosphate; TG(16:1(9Z)/20:5(5Z,8Z,11Z,14Z,17Z)/22:5(7Z,10Z,13Z,16Z,19Z)); Water

Reactions and transport:
1. NADH + Dihydroxyacetone phosphate + Hydrogen Ion => NAD + Glycerol 3-phosphate; enzyme: Glycerol-3-phosphate dehydrogenase [NAD(+)], cytoplasmic (GPD1)
2. Palmitoleyl-CoA + Glycerol 3-phosphate => Coenzyme A + LPA(16:1(9Z)/0:0); enzyme: Glycerol-3-phosphate acyltransferase 1, mitochondrial (GPAM)
3. Eicosapentaenoyl-CoA + LPA(16:1(9Z)/0:0) => Coenzyme A + PA(16:1(9Z)/20:5(5Z,8Z,11Z,14Z,17Z)); enzyme: 1-acyl-sn-glycerol-3-phosphate acyltransferase alpha (AGPAT1)
4. Water + PA(16:1(9Z)/20:5(5Z,8Z,11Z,14Z,17Z)) => DG(16:1(9Z)/20:5(5Z,8Z,11Z,14Z,17Z)/0:0) + Phosphate; enzyme: Phosphatidate phosphatase LPIN1 (LPIN1)
5. Clupanodonoyl-CoA + DG(16:1(9Z)/20:5(5Z,8Z,11Z,14Z,17Z)/0:0) => Coenzyme A + TG(16:1(9Z)/20:5(5Z,8Z,11Z,14Z,17Z)/22:5(7Z,10Z,13Z,16Z,19Z)); enzyme: Diacylglycerol O-acyltransferase 1 (DGAT1)

Linked pathways:
Glycolysis via Dihydroxyacetone phosphate

References:
PMID 18238778, PMID 21873652, PMID 16214399, PMID 8944226, PMID 24549054, PMID 7772607, PMID 14702039, PMID 17974005